One subsystem of SRR9220375.asm1 (Gibbons-Lab/2021_microbiome_course_data), a genome-scale metabolic model of an organism or community that the file does not name: 3 reactions and 3 genes.
The model file names no subsystems; reactions are grouped by the subsystem or pathway that their identifiers have in BiGG, VMH, KEGG or MetaCyc, so a group may be only a fragment of its pathway.

reaction | equation | compartment | EC | gene rule | PMID
Myo-inositol 1-phosphatase | H2O + 1D-myo-Inositol 1-phosphate -> Myo-Inositol + Phosphate | cytosol | - | k141_550_269 | -
UDP-N-acetylglucosamine diphosphorylase | N-Acetyl-D-glucosamine 1-phosphate + UTP + H+ -> Diphosphate + UDP-N-acetyl-D-glucosamine | cytosol | - | k141_203_198 | -
UDP-N-acetylglucosamine 1-carboxyvinyltransferase | Phosphoenolpyruvate + UDP-N-acetyl-D-glucosamine -> Phosphate + UDP-N-acetyl-3-O-(1-carboxyvinyl)-D-glucosamine | cytosol | - | k141_972_190 | -

Subsystem: Cell Wall/Membrane/Envelope Metabolism